Pathogenic Escherichia coli infection - Escherichia coli K-12 MDS42
KEGG pathway ecok05130
Organism: Escherichia coli K-12 MDS42 (Prokaryotes > Bacteria > Enterobacteria > Escherichia)
Derived from the reference map by orthology, which does not show that the pathway is active here.
Class: Human Diseases > Infectious disease: bacterial

Enteropathogenic E. coli (EPEC) and enterohemorrhagic E. coli (EHEC) are closely related pathogenic strains of Escherichia coli. The hallmark of EPEC/EHEC infections is induction of attaching and effacing (A/E) lesions that damage intestinal epithelial cells. The capacity to form A/E lesions is encoded mainly by the locus of enterocyte effacement (LEE) pathogenicity island. Tir, Map, EspF, EspG are known LEE-encoded effector proteins secreted via the type III secretion system, which is also LEE-encoded, into the host cell. EPEC and EHEC Tir's link the extracellular bacterium to the cell cytoskeleton. Map and EspF are involved in mitochondrion membrane permeabilization. EspG interacts with tubulins and stimulates microtubule destabilization. LEE-encoded adhesin or intimin (Eae) is exported via the general secretory pathway to the periplasm, where it is inserted into the outer membrane. In addition to Tir, two potential host cell-carried intimin receptors, beta1 integrin (ITGB1) and nucleolin (NCL), have so far been identified. The distinguishing feature of EHEC is the elaboration of Shiga-like toxin (Stx). Stx cleaves ribosomal RNA, thereby disrupting protein synthesis and killing the intoxicated epithelial or endothelial cells.

Genes
* gapA (ECMDS42_1454): glyceraldehyde-3-phosphate dehydrogenase A [K00134; EC 1.2.1.12]
